One subsystem of SRR9274730.asm1 (Gibbons-Lab/2021_microbiome_course_data), a genome-scale metabolic model of an organism or community that the file does not name: 3 reactions and 2 genes.
The model file names no subsystems; reactions are grouped by the subsystem or pathway that their identifiers have in BiGG, VMH, KEGG or MetaCyc, so a group may be only a fragment of its pathway.

1. L-aspartate oxidase, EC 1.4.1.21
   L-Aspartate + NAD+ -> 2 H+ + Iminoaspartate + NADH  (cytosol)
   Genes: k141_151_15 or k141_91_34

2. L-aspartate oxidase, EC 1.4.1.21
   L-Aspartate + NADP+ -> 2 H+ + Iminoaspartate + NADPH  (cytosol)
   Genes: k141_151_15 or k141_91_34

3. NAPRTase (rev), EC 2.4.2.11
   H+ + Nicotinate + 5-Phospho-alpha-D-ribose 1-diphosphate <-> Nicotinate D-ribonucleotide + Diphosphate  (cytosol)

Genes: k141_151_15, k141_91_34

Subsystem: Nicotinate and nicotinamide metabolism